Alternate Carbon Metabolism in Conexibacter woesei Iso977N
Subsystem of EMBL GEMs Conexibacter woesei Iso977N, a genome-scale metabolic model of Conexibacter woesei Iso977N. It holds 102 reactions and 101 genes.
The model file names no subsystems; reactions are grouped by the subsystem or pathway that their identifiers have in BiGG, VMH, KEGG or MetaCyc, so a group may be only a fragment of its pathway.

1. S-Propane-1,2-diol facilitated transport
   (S)-Propane-1,2-diol [extracellular space] <=> (S)-Propane-1,2-diol [cytosol]
   Genes: WP_081690552.1

2. Lacaldehyde reductase (S-propane-1,2-diol forming), EC 1.1.1.77
   H+ + L-Lactaldehyde + NADH <=> (S)-Propane-1,2-diol + NAD+  (cytosol)

3. 2-dehydro-D-gluconate reductase (NADH)
   H+ + NADH + 2-Dehydro-D-gluconate => D-Gluconate + NAD+  (cytosol)
   Genes: WP_027007971.1

4. 5-dehydro-D-gluconate reductase, EC 1.1.1.69
   5-Dehydro-D-gluconate + H+ + NADPH <=> D-Gluconate + NADP+  (cytosol)
   Genes: WP_051222948.1

5. Gluconokinase, EC 2.7.1.12
   ATP + D-Gluconate => 6-Phospho-D-gluconate + ADP + H+  (cytosol)
   Genes: WP_027007750.1

6. 2-dehydro-D-gluconate reductase (NADPH), EC 1.1.1.215
   H+ + NADPH + 2-Dehydro-D-gluconate => D-Gluconate + NADP+  (cytosol)
   Genes: WP_027007971.1

7. Arbutin 6-phosphate glucohydrolase, EC 3.2.1.86
   Arbutin 6-phosphate + H2O => D-Glucose 6-phosphate + Hydroquinone  (cytosol)
   Genes: WP_027006181.1 or WP_051222387.1

8. Phosphoglucomutase, EC 5.4.2.5
   D-Glucose 1-phosphate <=> D-Glucose 6-phosphate  (cytosol)
   Genes: WP_027006041.1 or WP_027006294.1 or WP_027006681.1 or WP_027007534.1 or WP_027007674.1 or WP_035126103.1

9. Alcohol dehydrogenase (glycerol), EC 1.1.1.72
   D-Glyceraldehyde + H+ + NADH <=> Glycerol + NAD+  (cytosol)
   Genes: WP_027007915.1

10. Glycerol kinase, EC 2.7.1.30
   ATP + Glycerol => ADP + Glycerol 3-phosphate + H+  (cytosol)
   Genes: WP_027005475.1

11. Glycerol-3-phosphate dehydrogenase (NADP), EC 1.1.1.94
   Glycerol 3-phosphate + NADP+ <=> Dihydroxyacetone phosphate + H+ + NADPH  (cytosol)
   Genes: WP_081690635.1 or WP_081690743.1

12. Glycerol-3-phosphatase, EC 3.1.3.21
   Glycerol 3-phosphate + H2O => Glycerol + Phosphate  (cytosol)
   Genes: WP_051223760.1

13. Aldehyde dehydrogenase (phenylacetaldehyde, NAD), EC 1.2.1.5
   H2O + NAD+ + Phenylacetaldehyde <=> 2 H+ + NADH + Phenylacetic acid  (cytosol)
   Genes: WP_035125931.1

14. Phenylacetate-CoA ligase, EC 6.2.1.30
   ATP + CoA + Phenylacetic acid => AMP + Phenylacetyl-CoA + Diphosphate  (cytosol)

15. Ring 1,2-phenylacetyl-CoA epoxidase (NADPH)
   H+ + NADPH + O2 + Phenylacetyl-CoA => H2O + NADP+ + Ring 1,2-epoxyphenylacetyl-CoA  (cytosol)

16. Ring 1,2-epoxyphenylacetyl-CoA isomerase (oxepin-CoA forming)
   Ring 1,2-epoxyphenylacetyl-CoA <=> 2-oxepin-2(3H)-ylideneacetyl-CoA  (cytosol)
   Genes: WP_051222271.1

17. Oxepin-CoA hydrolase/ 3-oxo-5,6-dehydrosuberyl-CoA semialdehyde dehydrogenase (NADP+)
   2-oxepin-2(3H)-ylideneacetyl-CoA + 2 H2O + NADP+ => 3-oxo-5,6-dehydrosuberyl-CoA + 2 H+ + NADPH  (cytosol)

18. 3-oxo-5,6-dehydrosuberyl-CoA thiolase, EC 2.3.1.223
   3-oxo-5,6-dehydrosuberyl-CoA + CoA => 2,3-dehydroadipyl-CoA + Acetyl-CoA  (cytosol)
   Genes: WP_027008072.1 and WP_051222271.1

19. 2,3-dehydroadipyl-CoA hydratase, EC 4.2.1.17
   2,3-dehydroadipyl-CoA + H2O <=> (3S)-3-Hydroxyadipyl-CoA  (cytosol)
   Genes: WP_027005706.1 or WP_027005826.1 or WP_051223554.1

20. 3-hydroxyadipyl-CoA dehydrogenase (NAD+), EC 1.1.1.35
   (3S)-3-Hydroxyadipyl-CoA + NAD+ <=> H+ + NADH + 3-Oxoadipyl-CoA  (cytosol)
   Genes: WP_027005826.1

21. Aldehyde dehydrogenase (propanal, NADP)
   H2O + NADP+ + Propanal => 2 H+ + NADPH + Propionate (n-C3:0)  (cytosol)
   Genes: WP_035128084.1

22. Acetate-CoA ligase (ADP-forming), EC 6.2.1.13
   ATP + CoA + Propionate (n-C3:0) => ADP + Phosphate + Propanoyl-CoA  (cytosol)
   Genes: WP_027006908.1 or WP_027007694.1

23. 2-methylcitrate synthase, EC 2.3.3.5
   H2O + Oxaloacetate + Propanoyl-CoA => 2-Methylcitrate + CoA + H+  (cytosol)

24. 2-methylcitrate dehydratase, EC 4.2.1.79
   2-Methylcitrate => Cis-2-Methylaconitate + H2O  (cytosol)

25. 2-methylisocitrate dehydratase, EC 4.2.1.99
   Cis-2-Methylaconitate + H2O <=> Methylisocitrate  (cytosol)
   Genes: WP_027004641.1

26. Methylisocitrate lyase, EC 4.1.3.30
   Methylisocitrate <=> Pyruvate + Succinate  (cytosol)
   Genes: WP_027004719.1

27. Pyruvate synthase
   2-Oxobutanoate + CoA + Ferredoxin (oxidized form 4:2) <=> CO2 + H+ + Propanoyl-CoA + Ferredoxin (reduced form 4:2)  (cytosol)

28. Aldehyde dehydrogenase (butanal, NAD)
   Butanal + H2O + NAD+ => Butyrate (n-C4:0) + 2 H+ + NADH  (cytosol)
   Genes: WP_027004782.1

29. Allantoate amidohydrolase, EC 3.5.3.9
   Allantoate + 2 H+ + 2 H2O => CO2 + 2 Ammonium + (-)-Ureidoglycolate  (cytosol)
   Genes: WP_027008165.1 or WP_051223682.1

30. N-acetyl-D-mannosamine kinase, EC 2.7.1.60
   N-Acetyl-D-mannosamine + ATP => N-Acetyl-D-mannosamine 6-phosphate + ADP + H+  (cytosol)
   Genes: WP_027006581.1 or WP_081691071.1

31. N-acetylmannosamine 6-phosphate epimerase, EC 5.1.3.9
   N-Acetyl-D-mannosamine 6-phosphate <=> N-Acetyl-D-glucosamine 6-phosphate  (cytosol)

32. N-acetylglucosamine-6-phosphate deacetylase, EC 3.5.1.25
   N-Acetyl-D-glucosamine 6-phosphate + H2O => Acetate + D-Glucosamine 6-phosphate  (cytosol)
   Genes: WP_081691042.1

33. L-arabinose isomerase, EC 5.3.1.4
   L-Arabinose <=> L-Ribulose  (cytosol)
   Genes: WP_027005759.1

34. L-ribulokinase (L-ribulose), EC 2.7.1.16
   ATP + L-Ribulose => ADP + H+ + L-Ribulose 5-phosphate  (cytosol)
   Genes: WP_035126001.1

35. L-ribulose-phosphate 4-epimerase, EC 5.1.3.4
   L-Ribulose 5-phosphate <=> D-Xylulose 5-phosphate  (cytosol)
   Genes: WP_035127019.1

36. Arginine deiminase, EC 3.5.3.6
   L-Arginine + H2O => L-Citrulline + Ammonium  (cytosol)
   Genes: WP_027006250.1

37. 6-phospho-beta-glucosidase
   H2O + 6pgg c => D-Glucose 6-phosphate + D-Glucose  (cytosol)
   Genes: WP_027006181.1

38. Xylose isomerase, EC 5.3.1.5
   D-Glucose <=> D-Fructose  (cytosol)
   Genes: WP_027005532.1

39. Hexokinase (D-fructose:ATP), EC 2.7.1.4
   ATP + D-Fructose => ADP + D-Fructose 6-phosphate + H+  (cytosol)
   Genes: WP_027004755.1 or WP_027004825.1 or WP_051223799.1

40. Mannose-6-phosphate isomerase, EC 5.3.1.8
   D-Mannose 6-phosphate <=> D-Fructose 6-phosphate  (cytosol)
   Genes: WP_027008351.1 or WP_051223838.1

41. Sorbitol-6-phosphate dehydrogenase, EC 1.1.1.140
   NAD+ + D-Sorbitol 6-phosphate <=> D-Fructose 6-phosphate + H+ + NADH  (cytosol)
   Genes: WP_027006338.1

42. 3,5-cyclic-nucleotide phosphodiesterase
   H2O + Cyclic diguanosine monophosphate => H+ + 5-Phosphoguanylyl(3->5)guanosine  (cytosol)
   Genes: WP_027005572.1 or WP_035125909.1 or WP_051221810.1 or WP_051221909.1 or WP_051222534.1 or WP_051222968.1 or WP_051223433.1

43. Cytidine hydrolase, EC 3.2.2.8
   Cytidine + H2O => Cytosine + D-Ribose  (cytosol)
   Genes: WP_027006078.1

44. Ribokinase, EC 2.7.1.15
   ATP + D-Ribose => ADP + H+ + Alpha-D-Ribose 5-phosphate  (cytosol)
   Genes: WP_035127783.1 or WP_035129845.1 or WP_081690696.1

45. Phosphopentomutase, EC 5.4.2, 5.4.2.2, 5.4.2.7
   Alpha-D-Ribose 1-phosphate <=> Alpha-D-Ribose 5-phosphate  (cytosol)
   Genes: WP_027007534.1 or WP_027007568.1

46. 2,4-dihydroxyhept-2-ene-1,7-dioic acid aldolase, EC 4.1.2.52
   2,4-Dihydroxyhept-2-enedioate => Pyruvate + Succinic semialdehyde  (cytosol)

47. Deoxyribokinase, EC 2.7.1.15
   ATP + Deoxyribose => 2-Deoxy-D-ribose 5-phosphate + ADP + H+  (cytosol)
   Genes: WP_035129845.1 or WP_081690696.1

48. Deoxyribose-phosphate aldolase, EC 4.1.2.4
   2-Deoxy-D-ribose 5-phosphate => Acetaldehyde + Glyceraldehyde 3-phosphate  (cytosol)
   Genes: WP_027006333.1

49. Aldehyde dehydrogenase (acetaldehyde, NAD), EC 1.2.1.5
   Acetaldehyde + H2O + NAD+ => Acetate + 2 H+ + NADH  (cytosol)
   Genes: WP_027004782.1 or WP_027008526.1 or WP_035127757.1 or WP_035128084.1 or WP_051221584.1 or WP_051223853.1

50. Aldehyde dehydrogenase (acetaldehyde, NADP), EC 1.2.1.5
   Acetaldehyde + H2O + NADP+ => Acetate + 2 H+ + NADPH  (cytosol)
   Genes: WP_035128084.1

51. Phosphopentomutase 2 (deoxyribose), EC 5.4.2.7
   2-Deoxy-D-ribose 1-phosphate <=> 2-Deoxy-D-ribose 5-phosphate  (cytosol)
   Genes: WP_027007568.1

52. Beta-fructofuranosidase, EC 3.2.1.26
   H2O + Sucrose 6-phosphate => D-Fructose + D-Glucose 6-phosphate  (cytosol)
   Genes: WP_051223358.1

53. Formyl-CoA Transferase, EC 2.8.3.16
   Formyl-CoA + Oxalate <=> Formate + Oxalyl-CoA  (cytosol)
   Genes: WP_027006974.1

54. Fructose-1-phosphate kinase, EC 2.7.1.56
   ATP + D-Fructose 1-phosphate => ADP + D-Fructose 1,6-bisphosphate + H+  (cytosol)
   Genes: WP_027006035.1 or WP_081691181.1

55. L-galactonate oxidoreductase, EC 1.1.1.
   L-Galactonate + NAD+ => H+ + NADH + D-Tagaturonate  (cytosol)
   Genes: WP_027007012.1

56. Glucuronate isomerase (D-galacturonate), EC 5.3.1.12
   D-Galacturonate <=> D-Tagaturonate  (cytosol)

57. A-galactosidase (melibiose), EC 3.2.1.22
   H2O + Melibiose => D-Galactose + D-Glucose  (cytosol)
   Genes: WP_027008290.1

58. Galactokinase, EC 2.7.1.6
   ATP + D-Galactose <=> ADP + Alpha-D-Galactose 1-phosphate + H+  (cytosol)
   Genes: WP_051223677.1

59. UDPglucose--hexose-1-phosphate uridylyltransferase, EC 2.7.7.12
   Alpha-D-Galactose 1-phosphate + UDPglucose <=> D-Glucose 1-phosphate + UDPgalactose  (cytosol)
   Genes: WP_027005071.1

60. UDPglucose 4-epimerase, EC 5.1.3.2
   UDPglucose <=> UDPgalactose  (cytosol)
   Genes: WP_027005357.1 or WP_027007232.1 or WP_035126125.1 or WP_051222475.1 or WP_081690620.1

61. Hydroxypyruvate isomerase, EC 5.3.1.22
   Hydroxypyruvate <=> 2-Hydroxy-3-oxopropanoate  (cytosol)

62. Tartronate semialdehyde reductase, EC 1.1.1.60
   2-Hydroxy-3-oxopropanoate + H+ + NADH <=> (R)-Glycerate + NAD+  (cytosol)
   Genes: WP_027006016.1

63. Hydroxypyruvate reductase (NADH), EC 1.1.1.81
   H+ + Hydroxypyruvate + NADH => (R)-Glycerate + NAD+  (cytosol)
   Genes: WP_027007251.1 or WP_027007971.1

64. Hydroxypyruvate reductase (NADPH), EC 1.1.1.81
   H+ + Hydroxypyruvate + NADPH => (R)-Glycerate + NADP+  (cytosol)
   Genes: WP_027007971.1

65. Ketoinositol reductase
   Myo-Inositol + NADP+ <=> H+ + NADPH + 2-Inosose  (cytosol)
   Genes: WP_027006178.1 or WP_051223316.1

66. B-galactosidase, EC 3.2.1.23
   H2O + Lactose => D-Galactose + D-Glucose  (cytosol)
   Genes: WP_051221607.1 or WP_081690997.1

67. B-galactosidase, EC 3.2.1.23
   H2O + Lactose => D-Galactose + D-Glucose  (periplasm)
   Genes: WP_081690997.1 or WP_081691145.1

68. Lactaldehyde dehydrogenase, EC 1.2.1.22
   H2O + L-Lactaldehyde + NAD+ => 2 H+ + L-Lactate + NADH  (cytosol)
   Genes: WP_027004782.1 or WP_027007915.1 or WP_027008526.1 or WP_035128084.1

69. Methylmalonyl-CoA mutase
   Succinyl-CoA => (S)-Methylmalonyl-CoA  (cytosol)
   Genes: WP_027006863.1

70. Methylmalonyl-CoA decarboxylase, EC 4.1.1.9
   H+ + (S)-Methylmalonyl-CoA => CO2 + Propanoyl-CoA  (cytosol)

71. Methylmalonyl-CoA epimerase, EC 5.1.99.1
   (R)-Methylmalonyl-CoA <=> (S)-Methylmalonyl-CoA  (cytosol)
   Genes: WP_027005095.1 or WP_081690608.1

72. Methylmalonyl-CoA mutase, EC 5.4.99.2
   Succinyl-CoA => (R)-Methylmalonyl-CoA  (cytosol)
   Genes: WP_027006863.1 or (WP_027005343.1 and WP_027006491.1)

73. 2-oxopent-4-enoate hydratase, EC 4.2.1.80
   H2O + 2-Oxopent-4-enoate => 4-Hydroxy-2-oxopentanoate  (cytosol)

74. 4-hydroxy-2-oxopentanoate aldolase, EC 4.1.3.39
   4-Hydroxy-2-oxopentanoate => Acetaldehyde + Pyruvate  (cytosol)

75. Phosphoglycolate phosphatase, EC 3.1.3.18
   2-Phosphoglycolate + H2O => Glycolate + Phosphate  (cytosol)
   Genes: WP_027005380.1 or WP_035125670.1 or WP_035129256.1

76. Glycolate oxidase
   Glycolate + Ubiquinone-8 => Glyoxylate + Ubiquinol-8  (cytosol)
   Genes: WP_081690966.1

77. Glycolate oxidase
   Glycolate + Menaquinone 8 => Glyoxylate + Menaquinol 8  (cytosol)
   Genes: WP_081690966.1

78. Glycolate oxidase
   2-Demethylmenaquinone 8 + Glycolate => 2-Demethylmenaquinol 8 + Glyoxylate  (cytosol)
   Genes: WP_081690966.1

79. Phosphomannomutase, EC 5.4.2.8
   D-Mannose 1-phosphate <=> D-Mannose 6-phosphate  (cytosol)
   Genes: WP_027006041.1 or WP_027006530.1 or WP_027007534.1

80. Mannose 6-phosphate phosphatase
   H2O + D-Mannose 6-phosphate => D-Mannose + Phosphate  (cytosol)
   Genes: WP_027007446.1

81. Sucrose hydrolyzing enzyme, EC 3.2.1.48
   H2O + Sucrose => D-Fructose + D-Glucose  (cytosol)
   Genes: WP_051223358.1

82. Trehalose-phosphatase, EC 3.1.3.12
   H2O + Alpha,alpha'-Trehalose 6-phosphate => Phosphate + Trehalose  (cytosol)
   Genes: WP_027005141.1

83. Maltose trehalose isomerase, EC 5.4.99.16
   Trehalose <=> Maltose  (cytosol)
   Genes: WP_081690777.1

84. Amylomaltase (maltotriose), EC 2.4.1.25
   Maltose + Maltotriose => D-Glucose + Maltotetraose  (cytosol)
   Genes: WP_027006369.1

85. Amylomaltase (maltotetraose), EC 2.4.1.25
   Maltose + Maltotetraose => D-Glucose + Maltopentaose  (cytosol)
   Genes: WP_027006369.1

86. Amylomaltase (maltopentaose), EC 2.4.1.25
   Maltose + Maltopentaose => D-Glucose + Maltohexaose  (cytosol)
   Genes: WP_027006369.1

87. Amylomaltase (maltohexaose), EC 2.4.1.25
   Maltose + Maltohexaose => D-Glucose + Maltoheptaose  (cytosol)
   Genes: WP_027006369.1

88. Maltooligosyltrehalose synthase (maltoheptaose)
   Maltoheptaose => Maltopentaosyltrehalose  (cytosol)
   Genes: WP_081690779.1

89. Maltooligosyltrehalose trehalohydrolase (maltopentaosyltrehalose)
   H2O + Maltopentaosyltrehalose => Maltopentaose + Trehalose  (cytosol)
   Genes: WP_081690778.1

90. Maltooligosyltrehalose synthase (maltopentaose)
   Maltopentaose => Maltotriosyltrehalose  (cytosol)
   Genes: WP_081690779.1

91. Maltooligosyltrehalose trehalohydrolase (maltotriosyltrehalose)
   H2O + Maltotriosyltrehalose => Maltotriose + Trehalose  (cytosol)
   Genes: WP_081690778.1

92. Maltooligosyltrehalose synthase (maltohexaose)
   Maltohexaose => Maltotetraosyltrehalose  (cytosol)
   Genes: WP_081690779.1

93. Maltooligosyltrehalose trehalohydrolase (maltotetraosyltrehalose)
   H2O + Maltotetraosyltrehalose => Maltotetraose + Trehalose  (cytosol)
   Genes: WP_081690778.1

94. Maltooligosyltrehalose synthase (maltotetraose)
   Maltotetraose => Maltosyltrehalose  (cytosol)
   Genes: WP_081690779.1

95. Maltooligosyltrehalose trehalohydrolase (maltosyltrehalose)
   H2O + Maltosyltrehalose => Maltose + Trehalose  (cytosol)
   Genes: WP_081690778.1

96. Uridine hydrolase, EC 3.2.2.3
   H2O + Uridine => D-Ribose + Uracil  (cytosol)
   Genes: WP_027006078.1

97. Xylose isomerase, EC 5.3.1.5
   D-Xylose <=> D-Xylulose  (cytosol)
   Genes: WP_027005532.1

98. Xylulokinase, EC 2.7.1.17
   ATP + D-Xylulose => ADP + H+ + D-Xylulose 5-phosphate  (cytosol)
   Genes: WP_027005531.1

99. Gamma-glutamyl-gamma aminobutyric acid dehydrogenase, EC 1.2.1.-
   Gamma-glutamyl-gamma-butyraldehyde + H2O + NADP+ <=> Gamma-glutamyl-gamma aminobutyric acid + 2 H+ + NADPH  (cytosol)
   Genes: WP_027008526.1

100. Gamma-glutamyl-gamma-aminobutyric acid hydrolase, EC 3.5.1.94
   Gamma-glutamyl-gamma aminobutyric acid + H2O => 4-Aminobutanoate + L-Glutamate  (cytosol)

101. Gamma glutamyl putrescine synthase, EC 6.3.1.11
   ATP + L-Glutamate + Putrescine => ADP + Gamma-glutamyl-putrescine + H+ + Phosphate  (cytosol)

102. Gamma glutamyl putrescine oxidase
   Gamma-glutamyl-putrescine + H2O + O2 => Gamma-glutamyl-gamma-butyraldehyde + Hydrogen peroxide + Ammonium  (cytosol)
   Genes: WP_051222295.1 or WP_051223213.1

Genes: WP_081690552.1, WP_027007971.1, WP_051222948.1, WP_027006181.1, WP_051222387.1, WP_027006908.1, WP_027007694.1, WP_081691042.1, WP_027007915.1, WP_035125931.1, WP_027004782.1, WP_027008526.1, WP_035127757.1, WP_035128084.1, WP_051221584.1, WP_051223853.1, WP_027008165.1, WP_051223682.1, WP_027006369.1, WP_027006581.1, WP_081691071.1, WP_027005759.1, WP_027006250.1, WP_027005572.1, WP_035125909.1, WP_051221810.1, WP_051221909.1, WP_051222534.1, WP_051222968.1, WP_051223433.1, WP_027006078.1, WP_027005706.1, WP_027005826.1, WP_051223554.1, WP_035129845.1, WP_081690696.1, WP_027006333.1, WP_051223358.1, WP_027006974.1, WP_027006035.1, WP_081691181.1, WP_081690635.1, WP_081690743.1, WP_051223760.1, WP_027007012.1, WP_051223677.1, WP_027008290.1, WP_051222295.1, WP_051223213.1, WP_081690966.1, WP_027005475.1, WP_027007750.1, WP_027004755.1, WP_027004825.1, WP_051223799.1, WP_027007251.1, WP_027006178.1, WP_051223316.1, WP_051221607.1, WP_081690997.1, WP_081691145.1, WP_027008351.1, WP_051223838.1, WP_027004719.1, WP_027004641.1, WP_027005095.1, WP_081690608.1, WP_027006863.1, WP_027005343.1, WP_027006491.1, WP_027007446.1, WP_081690778.1, WP_081690779.1, WP_081690777.1, WP_027008072.1, WP_051222271.1, WP_027005380.1, WP_035125670.1, WP_035129256.1, WP_027006041.1, WP_027006294.1, WP_027006681.1, WP_027007534.1, WP_027007674.1, WP_035126103.1, WP_027006530.1, WP_027007568.1, WP_035127783.1, WP_035126001.1, WP_035127019.1, WP_027006338.1, WP_027005141.1, WP_027006016.1, WP_027005357.1, WP_027007232.1, WP_035126125.1, WP_051222475.1, WP_081690620.1, WP_027005071.1, WP_027005532.1, WP_027005531.1